biotin biosynthesis I in Segatella copri DSM 18205
Subsystem of . (ModelSEED/MicrobiomeNotebooks), a genome-scale metabolic model of Segatella copri DSM 18205. It holds 7 reactions and 5 genes.
The model file names no subsystems; reactions are grouped by the subsystem or pathway that their identifiers have in BiGG, VMH, KEGG or MetaCyc, so a group may be only a fragment of its pathway.

reaction | equation | compartment | EC | gene rule | PMID
rxn47768_c0: 3-oxo-glutaryl-[acp] methyl ester synthase | Malonyl-acyl-carrierprotein- + Malonyl-acp-methyl-ester ⇌ CO2 + ACP + 3-Ketoglutaryl-ACP-methyl-ester | cytosol | - | IHFGKI_12145 | -
rxn21857_c0: 3-oxo-glutaryl-[acp] methyl ester reductase | NADPH + H+ + 3-Ketoglutaryl-ACP-methyl-ester ⇌ NADP + 3-Hydroxyglutaryl-ACP-methyl-ester | cytosol | 1.1.1.100 | IHFGKI_00250 or IHFGKI_06305 | -
rxn21858_c0: RXN-11477 | 3-Hydroxyglutaryl-ACP-methyl-ester → H2O + Enoylglutaryl-ACP-methyl-esters | cytosol | 4.2.1.59 | IHFGKI_07950 | -
rxn21859_c0: RXN-11478 | NADPH + H+ + Enoylglutaryl-ACP-methyl-esters ⇌ NADP + Glutaryl-ACP-methyl-esters | cytosol | 1.3.1.10 | IHFGKI_11575 | -
rxn21861_c0: 3-oxo-pimeloyl-[acp] methyl ester reductase | NADPH + H+ + 3-Ketopimeloyl-ACP-methyl-esters ⇌ NADP + 3-hydroxypimeloyl-ACP-methyl-esters | cytosol | 1.1.1.100 | IHFGKI_00250 or IHFGKI_00250 or IHFGKI_06305 | -
rxn21862_c0: RXN-11481 | 3-hydroxypimeloyl-ACP-methyl-esters → H2O + Enoylpimeloyl-ACP-methyl-esters | cytosol | 4.2.1.59 | IHFGKI_07950 | -
rxn21863_c0: RXN-11482 | NADPH + H+ + Enoylpimeloyl-ACP-methyl-esters ⇌ NADP + O-[S-(6-methoxycarbonylhexanoyl)pantetheine-4'-phosphoryl]-L-serine(1-) residue | cytosol | 1.3.1.10 | IHFGKI_11575 | -

Genes: IHFGKI_00250, IHFGKI_06305, IHFGKI_12145, IHFGKI_07950, IHFGKI_11575